Oxidative Phosphorylation in Parasutterella excrementihominis YIT 11859
Subsystem of EMBL GEMs Parasutterella excrementihominis YIT 11859, a genome-scale metabolic model of Parasutterella excrementihominis YIT 11859. It holds 15 reactions and 14 genes.
The model file names no subsystems; reactions are grouped by the subsystem or pathway that their identifiers have in BiGG, VMH, KEGG or MetaCyc, so a group may be only a fragment of its pathway.

- 2 H+ [cytosol] + 0.5 O2 [cytosol] + Ubiquinol-8 [cytosol] => H2O [cytosol] + Ubiquinone-8 [cytosol] + 2 H+ [extracellular space]. Cytochrome oxidase bd (ubiquinol-8: 2 protons), encoded by cydB [WP_008810387_1] and HMPREF9439_RS12540 [WP_008810388_1].
- 2 H+ [cytosol] + 0.5 O2 [cytosol] + Ubiquinol-8 [cytosol] => H2O [cytosol] + Ubiquinone-8 [cytosol] + 2 H+ [periplasm]. Cytochrome oxidase bd (ubiquinol-8: 2 protons) (periplasm), encoded by cydB [WP_008810387_1] and HMPREF9439_RS12540 [WP_008810388_1].
- 2 H+ [cytosol] + H2 [cytosol] + Ubiquinone-8 [cytosol] => Ubiquinol-8 [cytosol] + 2 H+ [extracellular space]. Hydrogenase (ubiquinone-8: 2 protons), encoded by cybH [WP_008810869_1] and HMPREF9439_RS00885 [WP_008810871_1] and HMPREF9439_RS00890 [WP_008863361_1].
- 2 H+ [cytosol] + H2 [cytosol] + Ubiquinone-8 [cytosol] => Ubiquinol-8 [cytosol] + 2 H+ [periplasm]. Hydrogenase (ubiquinone-8: 2 protons) (periplasm), encoded by cybH [WP_008810869_1] and HMPREF9439_RS00885 [WP_008810871_1] and HMPREF9439_RS00890 [WP_008863361_1].
- H+ + NADPH + Ubiquinone-8 => NADP+ + Ubiquinol-8 in the cytosol. NADPH Quinone Reductase (Ubiquinone-8), encoded by HMPREF9439_RS04340 [WP_008810928_1].
- 2 H+ [cytosol] + Nitrate [cytosol] + Ubiquinol-8 [cytosol] => H2O [cytosol] + Nitrite [cytosol] + Ubiquinone-8 [cytosol] + 2 H+ [periplasm]. Nitrate reductase (Ubiquinol-8) (periplasm), encoded by narJ [WP_008812377_1] and narH [WP_008812380_1] and narI [WP_008863990_1] and HMPREF9439_RS05085 [WP_008863991_1].
- H+ + NADPH + Oxidized thioredoxin => NADP+ + Reduced thioredoxin in the cytosol. Thioredoxin reductase (NADPH) (EC 1.8.1.9), encoded by HMPREF9439_RS11510 [WP_008810150_1] or HMPREF9439_RS03565 [WP_008863737_1] or trxB [WP_008864969_1] or (trxA [WP_008810816_1] and trxB [WP_008864969_1]) or (HMPREF9439_RS03565 [WP_008863737_1] and trxB [WP_008864969_1]).
- 2 H+ [cytosol] + Menaquinol 8 [cytosol] + 0.5 O2 [cytosol] => H2O [cytosol] + Menaquinone 8 [cytosol] + 2 H+ [periplasm]. Cytochrome oxidase bd (menaquinol-8: 2 protons) (periplasm), encoded by cydB [WP_008810387_1] and HMPREF9439_RS12540 [WP_008810388_1].
- 2 H+ [cytosol] + H2 [cytosol] + Menaquinone 8 [cytosol] => Menaquinol 8 [cytosol] + 2 H+ [periplasm]. Hydrogenase (menaquinone8: 2 protons) (periplasm), encoded by cybH [WP_008810869_1] and HMPREF9439_RS00885 [WP_008810871_1] and HMPREF9439_RS00890 [WP_008863361_1].
- 2 H+ [cytosol] + Menaquinol 8 [cytosol] + Nitrate [cytosol] => H2O [cytosol] + Menaquinone 8 [cytosol] + Nitrite [cytosol] + 2 H+ [periplasm]. Nitrate reductase (Menaquinol-8) (periplasm), encoded by narJ [WP_008812377_1] and narH [WP_008812380_1] and narI [WP_008863990_1] and HMPREF9439_RS05085 [WP_008863991_1].
- H+ + Menaquinone 8 + NADPH => Menaquinol 8 + NADP+ in the cytosol. NADPH Quinone Reductase (Menaquinone-8), encoded by HMPREF9439_RS04340 [WP_008810928_1].
- 2-Demethylmenaquinone 8 [cytosol] + 2 H+ [cytosol] + H2 [cytosol] => 2-Demethylmenaquinol 8 [cytosol] + 2 H+ [extracellular space]. Hydrogenase (Demethylmenaquinone-8: 2 protons) (EC 1.18.99.1), encoded by cybH [WP_008810869_1] and HMPREF9439_RS00885 [WP_008810871_1] and HMPREF9439_RS00890 [WP_008863361_1].
- 2-Demethylmenaquinol 8 [cytosol] + H+ [extracellular space] + Trimethylamine N-oxide [extracellular space] => 2-Demethylmenaquinone 8 [cytosol] + H2O [extracellular space] + Trimethylamine [extracellular space]. Trimethylamine N-oxide reductase (demethylmenaquinol 8), no gene assigned.
- 2-Demethylmenaquinone 8 [cytosol] + 2 H+ [cytosol] + H2 [cytosol] => 2-Demethylmenaquinol 8 [cytosol] + 2 H+ [periplasm]. Hydrogenase (Demethylmenaquinone-8: 2 protons) (periplasm) (EC 1.18.99.1), encoded by cybH [WP_008810869_1] and HMPREF9439_RS00885 [WP_008810871_1] and HMPREF9439_RS00890 [WP_008863361_1].
- 2-Demethylmenaquinone 8 + H+ + NADPH => 2-Demethylmenaquinol 8 + NADP+ in the cytosol. NADPH Quinone Reductase (2-Demethylmenaquinone-8), encoded by HMPREF9439_RS04340 [WP_008810928_1].